One subsystem of 1261070.4 (emmamglass/Gardnerella_Pangenome), a genome-scale metabolic model of Gardnerella vaginalis JCP8481B: 14 reactions and 9 genes.
The model file names no subsystems; reactions are grouped by the subsystem or pathway that their identifiers have in BiGG, VMH, KEGG or MetaCyc, so a group may be only a fragment of its pathway.
The model names genes by KEGG entries, such as lpil:LIP_0154. These are probably homologs, not this organism's own genes.

1. 5-Formyltetrahydrofolate Cyclo-Ligase, EC 6.3.3.2
   ATP + 5-Formyltetrahydrofolate => 5-10-Methenyltetrahydrofolate + ADP + Phosphate  (cytosol)
   Genes: lpil:LIP_0154

2. Methenyltetrahydrofolate Cyclohydrolase, EC 3.5.4.9
   H+ + 10-Formyltetrahydrofolate <=> H2O + 5-10-Methenyltetrahydrofolate  (cytosol)
   Genes: gva:HMPREF0424_0600

3. Methylenetetrahydrofolate Dehydrogenase (Nadp+), EC 1.5.1.5
   NADPH + 5-10-Methenyltetrahydrofolate <=> NADP + 5-10-Methylenetetrahydrofolate  (cytosol)
   Genes: gva:HMPREF0424_0600

4. 5-Methyltetrahydrofolate:Nad+ Oxidoreductase, EC 1.5.1.20
   5-10-Methylenetetrahydrofolate + NADH + H+ <=> 5-Methyltetrahydrofolate + NAD  (cytosol)
   Genes: gva:HMPREF0424_0933

5. 5,10-methylenetetrahydrofolate reductase (FADH)-(NADP), EC 1.5.1.20
   NADPH + H+ + 5-10-Methylenetetrahydrofolate <=> NADP + 5-Methyltetrahydrofolate  (cytosol)
   Genes: gva:HMPREF0424_0933

6. N2-Formyl-N1-(5-phospho-D-ribosyl)glycinamide formyltransferase, EC 2.1.2.2
   2 H+ + Tetrahydrofolate + N-Formyl-GAR <=> H2O + 5-10-Methenyltetrahydrofolate + GAR  (cytosol)
   Genes: gva:HMPREF0424_1029

7. Formate--Tetrahydrofolate Ligase, EC 6.3.4.3
   ATP + Formate + Tetrahydrofolate <=> 10-Formyltetrahydrofolate + ADP + Phosphate  (cytosol)
   Genes: gva:HMPREF0424_1261

8. 10-Formyltetrahydrofolate:L-methionyl-tRNA N-formyltransferase, EC 2.1.2.9
   L-Methionyl-tRNA + 10-Formyltetrahydrofolate <=> N-Formylmethionyl-tRNA + H+ + Tetrahydrofolate  (cytosol)
   Genes: tmr:Tmar_0918 or gva:HMPREF0424_0899 or thep:DYI95_004580

9. 5,6,7,8-Tetrahydrofolate:Nadp+ Oxidoreductase, EC 1.5.1.3
   Folate + 2 NADPH + 2 H+ <=> 2 NADP + Tetrahydrofolate  (cytosol)
   Genes: gva:HMPREF0424_0405

10. 5,6,7,8-tetrahydrofolate:NADP+ oxidoreductase, EC 1.5.1.3
   NADP + Tetrahydrofolate <=> NADPH + H+ + Dihydrofolate  (cytosol)
   Genes: gva:HMPREF0424_0405

11. Dihydrofolate:NAD+ oxidoreductase, EC 1.5.1.3
   NAD + Dihydrofolate <=> NADH + H+ + Folate  (cytosol)
   Genes: gva:HMPREF0424_0405

12. 5,6,7,8-Tetrahydrofolate:NAD+ oxidoreductase, EC 1.5.1.3
   2 NAD + Tetrahydrofolate <=> 2 NADH + 2 H+ + Folate  (cytosol)
   Genes: gva:HMPREF0424_0405

13. Dihydrofolate:NADP+ oxidoreductase, EC 1.5.1.3
   NADP + Dihydrofolate <=> NADPH + H+ + Folate  (cytosol)
   Genes: gva:HMPREF0424_0405

14. 5,6,7,8-Tetrahydrofolate:NAD+ oxidoreductase, EC 1.5.1.3
   NADH + H+ + Dihydrofolate <=> NAD + Tetrahydrofolate  (cytosol)
   Genes: gva:HMPREF0424_0405

Genes: gva:HMPREF0424_0933, gva:HMPREF0424_1261, gva:HMPREF0424_0405, tmr:Tmar_0918, gva:HMPREF0424_0899, thep:DYI95_004580, lpil:LIP_0154, gva:HMPREF0424_0600, gva:HMPREF0424_1029

Subsystem: One carbon pool by folate